One subsystem of Pseudomonas_putida_KT2440_SEED_model (yw595/SEED), a genome-scale metabolic model of Pseudomonas putida KT2440: 32 reactions and 31 genes.
The model file names no subsystems; reactions are grouped by the subsystem or pathway that their identifiers have in BiGG, VMH, KEGG or MetaCyc, so a group may be only a fragment of its pathway.

reaction | equation | compartment | EC | gene rule | PMID
cobaltochelatase | H2O + ATP + Co2+ + Hydrogenobyrinate diamide ⇌ ADP + Phosphate + 2 H+ + Cob(II)yrinate diamide | cytosol | 6.6.1.2 | peg.3474 | -
ATP:cob(I)yrinic acid-a,c-diamide Cobeta-adenosyltransferase | ATP + Cob(I)yrinate diamide ⇌ Triphosphate + Adenosyl cobyrinate diamide | cytosol | 2.5.1.17 | peg.1659 | -
adenosylcobyric acid synthase (glutamine-hydrolysing) | 4 H2O + 4 ATP + 4 L-Glutamine + Adenosyl cobyrinate diamide ⇌ 4 ADP + 4 Phosphate + 4 L-Glutamate + 4 H+ + Adenosylcobyric acid | cytosol | 6.3.5.10 | peg.1664 | -
L-Glutamate:tRNA(Glu) ligase (AMP-forming) | ATP + L-Glutamate + H+ + tRNA-Glu → PPi + AMP + L-Glutamyl-tRNA-Glu | cytosol | 6.1.1.24 | peg.1958 | -
L-glutamate-semialdehyde: NADP+ | NADPH + H+ + L-Glutamyl-tRNA-Glu ⇌ NADP + L-Glutamate1-semialdehyde + tRNA-Glu | cytosol | 1.2.1.70 | peg.723 | -
(S)-4-Amino-5-oxopentanoate 4,5-aminomutase | 5-Aminolevulinate ⇌ L-Glutamate1-semialdehyde | cytosol | 5.4.3.8 | peg.4719 | -
adenosylcobyric acid:(R)-1-aminopropan-2-ol ligase (ADP-forming) | ATP + 1-Aminopropan-2-ol + Adenosylcobyric acid ⇌ ADP + Phosphate + H+ + Adenosyl cobinamide | cytosol | 6.3.1.10 | peg.1663 and peg.1662 | -
Adenosyl cobinamide kinase | ATP + Adenosyl cobinamide ⇌ ADP + H+ + Adenosyl cobinamide phosphate | cytosol | 2.7.1.156 | peg.1665 | -
Adenosyl cobinamide phosphate guanyltransferase | GTP + H+ + Adenosyl cobinamide phosphate ⇌ PPi + Adenosylcobinamide-GDP | cytosol | 2.7.7.62 | peg.1665 | -
Adenosylcobalamin 5'-phosphate synthase | alpha-Ribazole + Adenosylcobinamide-GDP ⇌ GMP + Calomide | cytosol | 2.7.8.26 | peg.1668 | -
adenosylcobyric acid:(R)-1-aminopropan-2-yl phosphate ligase | ATP + (R)-1-Aminopropan-2-yl phosphate + Adenosylcobyric acid ⇌ ADP + Phosphate + 2 H+ + Adenosyl cobinamide phosphate | cytosol | 6.3.1.10 | peg.1663 and peg.1662 | -
S-Adenosyl-L-methionine:precorrin-3B C17-methyltransferase | S-Adenosyl-L-methionine + Precorrin 3B ⇌ S-Adenosyl-homocysteine + 2 H+ + Precorrin 4 | cytosol | 2.1.1.131 | peg.4761 | -
S-adenosyl-L-methionine:precorrin-4 C11 methyltransferase | S-Adenosyl-L-methionine + Precorrin 4 ⇌ S-Adenosyl-homocysteine + H+ + Precorrin 5 | cytosol | 2.1.1.133 | peg.3378 | -
S-Adenosyl-L-methionine:precorrin-4 C20-methyltransferase | S-Adenosyl-L-methionine + H+ + Precorrin 2 ⇌ S-Adenosyl-homocysteine + Precorrin 3A | cytosol | 2.1.1.130 | peg.4762 | -
S-Adenosyl-L-methionine:1-precorrin-6Y C5,15-methyltransferase | 2 S-Adenosyl-L-methionine + Precorrin 6B ⇌ CO2 + 2 S-Adenosyl-homocysteine + 2 H+ + Precorrin 8 | cytosol | 2.1.1.132 | peg.4765 | -
Precorrin 5 <=> Precorrin 6X | H2O + S-Adenosyl-L-methionine + Precorrin 5 ⇌ S-Adenosyl-homocysteine + Acetate + 2 H+ + Precorrin 6A | cytosol | 2.1.1.152 | peg.3723 | -
S-Adenosyl-L-methionine:uroporphyrin-III C-methyltransferase | 2 S-Adenosyl-L-methionine + UroporphyrinogenIII ⇌ 2 S-Adenosyl-homocysteine + 2 H+ + Precorrin 2 | cytosol | 2.1.1.107 | (peg.2070) or (peg.3959) | -
S-Adenosyl-L-methionine:uroporphyrin-III C-methyltransferase | NAD + Precorrin 2 ⇌ NADH + H+ + Sirohydrochlorin | cytosol | 1.3.1.76 | peg.3959 | -
S-Adenosyl-L-methionine:uroporphyrin-III C-methyltransferase | 2 H+ + Siroheme ⇌ Sirohydrochlorin + Fe2+ | cytosol | 4.99.1.4 | peg.3959 | -
Protoporphyrin ferro-lyase | Protoporphyrin + Fe2+ ⇌ Heme + 2 H+ | cytosol | 4.99.1.1 | peg.735 | -
Heme O synthase | H2O + Heme + Farnesyldiphosphate ⇌ PPi + hemeO | cytosol | 2.5.1.- | (peg.110) or (peg.807) | -
precorrin-6Y:NADP+ oxidoreductase | NADP + Precorrin 6B ⇌ NADPH + H+ + Precorrin 6A | cytosol | 1.3.1.54 | peg.4767 | -
Precorrin 8X 11,12-methylmutase | H+ + Precorrin 8 ⇌ Hydrogenobyrinate | cytosol | 5.4.1.2 | peg.4763 | -
5-Aminolevulinate hydro-lyase(adding 5-aminolevulinate and | 2 5-Aminolevulinate → 2 H2O + H+ + Porphobilinogen | cytosol | 4.2.1.24 | (peg.3295) or (peg.2887) | -
Porphobilinogen ammonia-lyase (polymerizing) | H2O + 4 Porphobilinogen → 4 NH3 + Hydroxymethylbilane | cytosol | 4.3.1.8 | peg.185 | -
Hydroxymethylbilane hydro-lyase(cyclizing) | Hydroxymethylbilane ⇌ H2O + UroporphyrinogenIII | cytosol | 4.2.1.75 | peg.186 | -
Uroporphyrinogen-III carboxy-lyase | 4 H+ + UroporphyrinogenIII ⇌ 4 CO2 + CoproporphyrinogenIII | cytosol | 4.1.1.37 | peg.5005 | -
Coproporphyrinogen:oxygen oxidoreductase(decarboxylating) | O2 + 2 H+ + CoproporphyrinogenIII ⇌ 2 H2O + 2 CO2 + ProtoporphyrinogenIX | cytosol | 1.3.3.3 | peg.73 | -
coproporphyrinogen-III:S-adenosyl-L-methionine | 2 S-Adenosyl-L-methionine + CoproporphyrinogenIII ⇌ 2 CO2 + 2 L-Methionine + ProtoporphyrinogenIX + 2 5'-Deoxyadenosine | cytosol | 1.3.99.22 | peg.4210 | -
Uroporphyrinogen I carboxy-lyase | 4 H+ + UroporphyrinogenI ⇌ 4 CO2 + CoproporphyrinogenI | cytosol | 4.1.1.37 | peg.5005 | -
Nicotinate-nucleotide:dimethylbenzimidazole | Nicotinate ribonucleotide + Dimethylbenzimidazole ⇌ H+ + Niacin + alpha-Ribazole 5'-phosphate | cytosol | 2.4.2.21 | peg.1666 | -
alpha-ribazole 5-phosphate phosphatase | H2O + alpha-Ribazole 5'-phosphate → Phosphate + H+ + alpha-Ribazole | cytosol | 3.1.3.73 | peg.1667 | -

Genes: peg.1958, peg.1665, peg.1663, peg.1662, peg.1664, peg.1668, peg.3474, peg.73, peg.4210, peg.1659, peg.735, peg.4719, peg.723, peg.110, peg.807, peg.185, peg.3378, peg.4761, peg.4762, peg.4767, peg.4765, peg.4763, peg.3295, peg.2887, peg.3723, peg.1667, peg.3959, peg.2070, peg.186, peg.5005, peg.1666

Subsystem: Porphyrin and chlorophyll metabolism